salu_target_model_sco (kaist-sbml/gem): Glycolysis / Gluconeogenesis
Organism: an organism or community that the file does not name
8 reactions and 4 genes.

- hydroquinone O-beta-D-glucopyranoside + Protein N(pi)-phospho-L-histidine ⇌ a [protein]-L-histidine + arbutin 6-phosphate in the cytoplasm. protein-N(pi)-phosphohistidine:arbutin 6-phosphotransferase, encoded by DC74_4790.
- Protein N(pi)-phospho-L-histidine + salicin ⇌ Salicin 6-phosphate + a [protein]-L-histidine in the cytoplasm. protein-N(pi)-phosphohistidine:salicin 6-phosphotransferase, encoded by DC74_4790.
- D-Glucose + Protein N(pi)-phospho-L-histidine ⇌ a [protein]-L-histidine + alpha-D-glucose 6-phosphate(2-) in the cytoplasm. protein-N(pi)-phosphohistidine:D-glucose 6-phosphotransferase, encoded by DC74_4790.
- alpha-D-glucose 6-phosphate(2-) ⇌ beta-D-glucose 6-phosphate(2-) in the cytoplasm. alpha-D-Glucose 6-phosphate ketol-isomerase, encoded by DC74_3457.
- beta-D-fructofuranose 6-phosphate(2-) ⇌ beta-D-glucose 6-phosphate(2-) in the cytoplasm. beta-D-Glucose 6-phosphate ketol-isomerase, encoded by DC74_3457.
- beta-D-fructofuranose 6-phosphate(2-) ⇌ alpha-D-glucose 6-phosphate(2-) in the cytoplasm. alpha-D-Glucose 6-phosphate ketol-isomerase, encoded by DC74_3457.
- H2O + D-fructofuranose 1,6-bisphosphate(4-) ⇌ Phosphate + beta-D-fructofuranose 6-phosphate(2-) in the cytoplasm. beta-D-Fructose 1,6-bisphosphate 1-phosphohydrolase, encoded by DC74_1603.
- beta-D-glucose ⇌ alpha-D-glucose in the cytoplasm. D-glucose 1-epimerase, encoded by DC74_4047.

Genes: DC74_4790, DC74_1603, DC74_3457, DC74_4047